MAG9 (Sahak212/metabolic_models): (-)-dehydrodiconiferyl alcohol degradation
Organism: an organism or community that the file does not name
5 reactions and 1 gene.

- H2O + NAD + Benzaldehyde <=> 2 H+ + NADH + Benzoate in the cytosol. Benzaldehyde:NAD+ oxidoreductase (EC 1.2.1.29), encoded by contig_201_pilon_pilon_922847_921435.
- H2O + NAD + Gentisate aldehyde <=> 2 H+ + NADH + Gentisate in the cytosol. Gentisate aldehyde:NAD+ oxidoreductase (EC 1.2.1.29), encoded by contig_201_pilon_pilon_922847_921435.
- H2O + NAD + 4-Hydroxyphenylacetaldehyde <=> 2 H+ + NADH + 4-Hydroxyphenylacetate in the cytosol. 4-Hydroxyphenylacetaldehyde:NAD+ oxidoreductase (EC 1.2.1.29), encoded by contig_201_pilon_pilon_922847_921435.
- H2O + NAD + Protocatechuatealdehyde <=> 2 H+ + NADH + Homoprotocatechuate in the cytosol. 3,4-Dihydroxyphenylacetaldehyde:NAD+ oxidoreductase (EC 1.2.1.3, 1.1.1.70), encoded by contig_201_pilon_pilon_922847_921435.
- H2O + NAD + Cuminaldehyde <=> 2 H+ + NADH + p-Cumate in the cytosol. p-cumic aldehyde:NAD+ oxidoreductase (EC 1.2.1.29), encoded by contig_201_pilon_pilon_922847_921435.